Gut microbiome atlas model msp_0215: Reactions with no subsystem (part 2 of 3)
Organism: Dialister sp. Marseille-P5638 & CAG:357 (metagenomic species pangenome msp_0215)
402 reactions.

- H2O + Glycerophosphodiester -> Alcohol + Glycerol-3-phosphate in the cytosol. Glycerophosphodiester glycerophosphohydrolase (EC 3.1.4.46), no gene assigned.
- H2O + Alcohol + R-S-S-R -> 2 RSH + ROOH in the cytosol. thiol-containing-reductant:hydroperoxide oxidoreductase (EC 1.11.1.15), no gene assigned.
- 2 RSH + ROOH <-> H2O + ROH + R-S-S-R in the cytosol. thiol-containing-reductant:hydroperoxide oxidoreductase (EC 1.11.1.15), no gene assigned.
- Glycerol-3-phosphate + 0.1 Palmitoyl-CoA + 0.03 strcoa + 0.03 Myristoyl-CoA + 0.07 fa11coa + 0.17 fa12coa + 0.01 fa1coa + 0.2 fa3coa + 0.34 fa4coa + 0.05 fa6coa <-> CoA + 0.01 1ag3p_BS in the cytosol. G3POA_BS (EC 2.3.1.15), no gene assigned.
- Glycerol-3-phosphate + 0.1 Palmitoyl-CoA + 0.03 strcoa + 0.03 Myristoyl-CoA + 0.07 Iso-C17:0 CoA + 0.17 Anteiso-C17:0 CoA + 0.01 Iso-C14:0 CoA + 0.2 Iso-C15:0 CoA + 0.34 Anteiso-C15:0 CoA + 0.05 Iso-C16:0 CoA <-> CoA + 0.01 1ag3p_BS in the cytosol. glycerol-3-phosphate O-acyltransferase (EC 2.3.1.15), no gene assigned.
- Glycerol-3-phosphate + Dodecanoyl-ACP -> ACP + 1-dodecanoyl-sn-glycerol 3-phosphate in the cytosol. glycerol-3-phosphate acyltransferase (C12:0) (EC 2.3.1.15), no gene assigned.
- Tetradecenoyl-ACP + 1-tetradec-7-enoyl-sn-glycerol 3-phosphate <-> ACP + 1,2-ditetradec-7-enoyl-sn-glycerol 3-phosphate in the cytosol. 1-tetradec-7-enoyl-sn-glycerol 3-phosphate O-acyltransferase (n-C14:1) (EC 2.3.1.51), no gene assigned.
- Octadecenoyl-ACP + 1-octadec-11-enoyl-sn-glycerol 3-phosphate <-> ACP + 1,2-dioctadec-11-enoyl-sn-glycerol 3-phosphate in the cytosol. 1-octadec-7-enoyl-sn-glycerol 3-phosphate O-acyltransferase (n-C18:1) (EC 2.3.1.51), no gene assigned.
- Glycerol-3-phosphate + Tetradecenoyl-ACP <-> ACP + 1-tetradec-7-enoyl-sn-glycerol 3-phosphate in the cytosol. glycerol-3-phosphate acyltransferase (C14:1) (EC 2.3.1.15), no gene assigned.
- Glycerol-3-phosphate + Octadecenoyl-ACP <-> ACP + 1-octadec-11-enoyl-sn-glycerol 3-phosphate in the cytosol. glycerol-3-phosphate acyltransferase (C18:1) (EC 2.3.1.15), no gene assigned.
- Dodecanoyl-ACP + 1-dodecanoyl-sn-glycerol 3-phosphate -> ACP + 1,2-didodecanoyl-sn-glycerol 3-phosphate in the cytosol. 1-tetradecanoyl-sn-glycerol 3-phosphate O-acyltransferase (n-C12:0) (EC 2.3.1.51), no gene assigned.
- Glycerol-3-phosphate + Myristoyl-ACP -> ACP + 1-tetradecanoyl-sn-glycerol 3-phosphate in the cytosol. glycerol-3-phosphate acyltransferase (C14:0) (EC 2.3.1.15), no gene assigned.
- Myristoyl-ACP + 1-tetradecanoyl-sn-glycerol 3-phosphate -> ACP + 1,2-ditetradecanoyl-sn-glycerol 3-phosphate in the cytosol. 1-tetradecanoyl-sn-glycerol 3-phosphate O-acyltransferase (n-C14:0) (EC 2.3.1.51), no gene assigned.
- Myristoyl-CoA + 1-tetradecanoyl-sn-glycerol 3-phosphate -> CoA + 1,2-ditetradecanoyl-sn-glycerol 3-phosphate in the cytosol. myristoyl-1-acylglycerol-3-phosphate O-acyltransferase (EC 2.3.1.51), no gene assigned.
- Glycerol-3-phosphate + Palmitoyl-ACP -> ACP + 1-hexadecanoyl-sn-glycerol 3-phosphate in the cytosol. glycerol-3-phosphate acyltransferase (C16:0) (EC 2.3.1.15), no gene assigned.
- Palmitoyl-ACP + 1-hexadecanoyl-sn-glycerol 3-phosphate -> ACP + 1,2-dihexadecanoyl-sn-glycerol 3-phosphate in the cytosol. 1-hexadecanoyl-sn-glycerol 3-phosphate O-acyltransferase (n-C16:0) (EC 2.3.1.51), no gene assigned.
- Palmitoyl-CoA + 1-hexadecanoyl-sn-glycerol 3-phosphate -> CoA + 1,2-dihexadecanoyl-sn-glycerol 3-phosphate in the cytosol. palmitoyl-1-acylglycerol-3-phosphate O-acyltransferase (EC 2.3.1.51), no gene assigned.
- Glycerol-3-phosphate + Hexadecenoyl-ACP -> ACP + 1-hexadec-9-enoyl-sn-glycerol 3-phosphate in the cytosol. glycerol-3-phosphate acyltransferase (C16:1) (EC 2.3.1.15), no gene assigned.
- Hexadecenoyl-ACP + 1-hexadec-9-enoyl-sn-glycerol 3-phosphate -> ACP + 1,2-dihexadec-9-enoyl-sn-glycerol 3-phosphate in the cytosol. 1-hexadec-7-enoyl-sn-glycerol 3-phosphate O-acyltransferase (n-C16:1) (EC 2.3.1.51), no gene assigned.
- Glycerol-3-phosphate + Octadecanoyl-ACP -> ACP + 1-octadecanoyl-sn-glycerol 3-phosphate in the cytosol. glycerol-3-phosphate acyltransferase (C18:0) (EC 2.3.1.15), no gene assigned.
- Octadecanoyl-ACP + 1-octadecanoyl-sn-glycerol 3-phosphate -> ACP + 1,2-dioctadecanoyl-sn-glycerol 3-phosphate in the cytosol. 1-octadecanoyl-sn-glycerol 3-phosphate O-acyltransferase (n-C18:0) (EC 2.3.1.51), no gene assigned.
- strcoa + 1-octadecanoyl-sn-glycerol 3-phosphate -> CoA + 1,2-dioctadecanoyl-sn-glycerol 3-phosphate in the cytosol. stearoyl-1-acylglycerol-3-phosphate O-acyltransferase (EC 2.3.1.51), no gene assigned.
- Glycerol-3-phosphate + Palmitoyl-CoA -> CoA + 1-hexadecanoyl-sn-glycerol 3-phosphate in the cytosol. palmitoyl-glycerol-3-phosphate O-acyltransferase (EC 2.3.1.15), no gene assigned.
- Glycerol-3-phosphate + Myristoyl-CoA -> CoA + 1-tetradecanoyl-sn-glycerol 3-phosphate in the cytosol. myristoyl-glycerol-3-phosphate O-acyltransferase (EC 2.3.1.15), no gene assigned.
- Glycerol-3-phosphate + fa11coa -> CoA + 1-isoheptadecanoyl-sn-glycerol 3-phosphate in the cytosol. isoheptadecanoyl-glycerol-3-phosphate O-acyltransferase (EC 2.3.1.15), no gene assigned.
- fa11coa + 1-isoheptadecanoyl-sn-glycerol 3-phosphate -> CoA + 1,2-diisoheptadecanoyl-sn-glycerol 3-phosphate in the cytosol. isoheptadecanoyl-1-acylglycerol-3-phosphate O-acyltransferase (EC 2.3.1.51), no gene assigned.
- Glycerol-3-phosphate + fa12coa -> CoA + 1-anteisoheptadecanoyl-sn-glycerol 3-phosphate in the cytosol. anteisoheptadecanoyl-glycerol-3-phosphate O-acyltransferase (EC 2.3.1.15), no gene assigned.
- fa12coa + 1-anteisoheptadecanoyl-sn-glycerol 3-phosphate -> CoA + 1,2-dianteisoheptadecanoyl-sn-glycerol 3-phosphate in the cytosol. anteisoheptadecanoyl-1-acylglycerol-3-phosphate O-acyltransferase (EC 2.3.1.51), no gene assigned.
- Glycerol-3-phosphate + fa1coa -> CoA + 1-isotetradecanoyl-sn-glycerol 3-phosphate in the cytosol. isotetradecanoyl-glycerol-3-phosphate O-acyltransferase (EC 2.3.1.15), no gene assigned.
- fa1coa + 1-isotetradecanoyl-sn-glycerol 3-phosphate -> CoA + 1,2-diisotetradecanoyl-sn-glycerol 3-phosphate in the cytosol. isotetradecanoyl-1-acylglycerol-3-phosphate O-acyltransferase (EC 2.3.1.51), no gene assigned.
- Glycerol-3-phosphate + fa3coa -> CoA + 1-isopentadecanoyl-sn-glycerol 3-phosphate in the cytosol. isopentadecanoyl-glycerol-3-phosphate O-acyltransferase (EC 2.3.1.15), no gene assigned.
- fa3coa + 1-isopentadecanoyl-sn-glycerol 3-phosphate -> CoA + 1,2-diisopentadecanoyl-sn-glycerol 3-phosphate in the cytosol. isopentadecanoyl-1-acylglycerol-3-phosphate O-acyltransferase (EC 2.3.1.51), no gene assigned.
- Glycerol-3-phosphate + fa4coa -> CoA + 1-anteisopentadecanoyl-sn-glycerol 3-phosphate in the cytosol. anteisopentadecanoyl-glycerol-3-phosphate O-acyltransferase (EC 2.3.1.15), no gene assigned.
- fa4coa + 1-anteisopentadecanoyl-sn-glycerol 3-phosphate -> CoA + 1,2-dianteisopentadecanoyl-sn-glycerol 3-phosphate in the cytosol. anteisopentadecanoyl-1-acylglycerol-3-phosphate O-acyltransferase (EC 2.3.1.51), no gene assigned.
- Glycerol-3-phosphate + fa6coa -> CoA + 1-isohexadecanoyl-sn-glycerol 3-phosphate in the cytosol. isohexadecanoyl-glycerol-3-phosphate O-acyltransferase (EC 2.3.1.15), no gene assigned.
- fa6coa + 1-isohexadecanoyl-sn-glycerol 3-phosphate -> CoA + 1,2-diisohexadecanoyl-sn-glycerol 3-phosphate in the cytosol. isohexadecanoyl-1-acylglycerol-3-phosphate O-acyltransferase (EC 2.3.1.51), no gene assigned.
- NAD + CoA + 3-Oxo-2-methylpropanoate -> NADH + CO2 + Propionyl-CoA in the cytosol. 2-Methyl-3-oxopropanoate:NAD+ oxidoreductase (CoA-propanoylating) (EC 1.2.1.27), no gene assigned.
- H2O + Glycerone-phosphate -> Phosphate + H+ + Glycerone in the cytosol. Glycerone phosphate phosphohydrolase (alkaline optimum) (EC 3.1.3.1), no gene assigned.
- 2 S + Dethiobiotin -> BIOT + H2S in the cytosol. Dethiobiotin:sulfur sulfurtransferase (EC 2.8.1.6), no gene assigned.
- ATP + H+ + BIOT + Apo-[acetyl-CoA carboxylase] -> PPi + AMP + Holo-[acetyl-CoA carboxylase] in the cytosol. Biotin:apo-[acetyl-CoA:carbondioxide ligase (ADP-forming)] ligase (EC 6.3.4.15), no gene assigned.
- NADH + Dulcose -> NAD + 3 H+ + Galactose in the cytosol. D-Galactose:NAD+ 1-oxidoreductase (EC 1.1.1.21), no gene assigned.
- NADPH + Dulcose -> NADP + 3 H+ + Galactose in the cytosol. D-Galactose:NADP+ 1-oxidoreductase (EC 1.1.1.21), no gene assigned.
- Isobutyryl-CoA <-> Butyryl-CoA in the cytosol. 2-Methylpropanoyl-CoA CoA-carbonylmutase (EC 5.4.99.13), no gene assigned.
- H2O + sn-glycero-3-Phospho-1-inositol -> Glycerol-3-phosphate + L-Inositol in the cytosol. sn-Glycero-3-phospho-1-inositol glycerophosphohydrolase (EC 3.1.4.44, 3.1.4.46), no gene assigned.
- 5-10-Methylenetetrahydrofolate + FADH2 <-> FAD + 5-Methyltetrahydrofolate in the cytosol. 5-Methyltetrahyfrofolate:(acceptor) oxidoreductase (EC 1.5.1.20, 1.7.99.5), no gene assigned.
- H2O + S-Ribosylhomocysteine -> D-Ribose + Homocysteine in the cytosol. S-(5-deoxy-D-ribos-5-yl)-L-homocysteine homocysteine-lyase (EC 4.4.1.21), no gene assigned.
- H2O + Nebularine <-> D-Ribose + Purine in the cytosol. N-D-ribosylpurine ribohydrolase (EC 3.2.2.1), no gene assigned.
- Phosphate + H+ + Nebularine <-> Purine + Ribose 1-phosphate in the cytosol. Purine nucleoside:orthophosphate ribosyltransferase (EC 2.4.2.1), no gene assigned.
- Phosphate + N-D-Ribosylpyrimidine <-> Pyrimidine + Ribose 1-phosphate in the cytosol. Pyrimidine-nucleoside:orthophosphate alpha-D-ribosyltransferase (EC 2.4.2.2), no gene assigned.
- H2O + N-Acetyl-O-acetylneuraminate -> Acetate + H+ + Neu5Ac in the cytosol. N-Acyl-O-acetylneuraminate O-acetylesterase (EC 3.1.1.53), no gene assigned.
- H2O + Pyrimidine 5'-nucleotide -> 3 H+ + ribose-5-phosphate + Pyrimidine in the cytosol. Pyrimidine-5'-nucleotide phosphoribo(deoxyribo)hydrolase (EC 3.2.2.10), no gene assigned.
- NADPH + H+ + 5-Dehydroshikimate -> NADP + Shikimate in the cytosol. Shikimate:NADP+ 5-oxidoreductase (EC 1.1.1.25), no gene assigned.
- NADH + H+ + 2-Oxopropanal -> NAD + Lactaldehyde in the cytosol. Lactaldehyde:NAD+ 1-oxidoreductase (EC 1.1.1.21), no gene assigned.
- NADPH + H+ + Lactaldehyde -> NADP + 1,2-Propanediol in the cytosol. Propane-1,2-diol:NAD+ 1-oxidoreductase (EC 1.1.1.21), no gene assigned.
- H2O + D-O-Phosphoserine -> Phosphate + H+ + D-Serine in the cytosol. D-O-Phosphoserine phosphohydrolase (EC 3.1.3.3), no gene assigned.
- H2O + NAD + 2-Propyn-1-al -> NADH + 2 H+ + Propynoate in the cytosol. 2-Propyn-1-al:NAD+ oxidoreductase (EC 1.2.1.3), no gene assigned.
- dTDPglucose <-> dTDP-galactose in the cytosol. dTDPglucose 4-epimerase (EC 5.1.3.2), no gene assigned.
- (2R,3S)-2,3-Dimethylmalate <-> H2O + Dimethylmaleic acid in the cytosol. (2R,3S)-2,3-dimethylmalate hydro-lyase (dimethylmaleate-forming) (EC 4.2.1.85), no gene assigned.
- NAD + (S,S)-2,3-Butanediol <-> NADH + H+ + (S)-Acetoin in the cytosol. (S,S)-Butane-2,3-diol:NAD+ oxidoreductase (EC 1.1.1.76), no gene assigned.
- H2O + N-Acetylmuramoyl-Ala <-> L-Alanine + N-Acetyl-D-muramoate in the cytosol. N-Acetylmuramoyl-Ala amidohydrolase (EC 3.5.1.28), no gene assigned.
- L-Alanine + GSH <-> Cys-Gly + 5-L-Glutamyl-L-alanine in the cytosol. g-glutamyltransferase (EC 2.3.2.2), no gene assigned.
- H2O + N-Acetylmuramoyl-Ala <-> L-Alanine + N-Acetylmuramate in the cytosol. N-Acetylmuramoyl-Ala amidohydrolase (EC 3.5.1.28), no gene assigned.
- 3-Phospho-D-erythronate <-> H2O + Phosphoenol-4-deoxy-3-tetrulosonate in the cytosol. 3-Phospho-D-erythronate hydro-lyase (EC 4.2.1.11), no gene assigned.
- NADP + Phosphate + L-Glutamate1-semialdehyde <-> NADPH + L-Glutamyl 1-phosphate in the cytosol. (S)-4-Amino-5-oxopentanoate:NADP+ 5-oxidoreductase (EC 1.2.1.41), no gene assigned.
- H2O + Glycoprotein N-acetyl-D-glucosaminyl-phospho-D-mannose -> N-Acetyl-D-glucosamine + Glycoprotein phospho-D-mannose in the cytosol. Glycoprotein-N-acetyl-D-glucosaminyl-phospho-D-mannose (EC 3.1.4.45), no gene assigned.
- H2O + ATP + Selenomethionine <-> Phosphate + PPi + Se-Adenosylselenomethionine in the cytosol. ATP:L-methione S-adenosyltransferase (EC 2.5.1.6), no gene assigned.
- NADPH + H+ + GDP-4-oxo-L-rhamnose -> NADP + GDP-L-rhamnose in the cytosol. dTDP-6-deoxy-L-mannose:NADP+ 4-oxidoreductase (EC 1.1.1.133), no gene assigned.
- NAD + 5beta-Cholestane-3alpha,7alpha,26-triol <-> NADH + H+ + 3alpha,7alpha-Dihydroxy-5beta-cholestan-26-al in the cytosol. rxn03282 (EC 1.1.1.1), no gene assigned.
- H2O + NAD + 3alpha,7alpha-Dihydroxy-5beta-cholestan-26-al -> NADH + 2 H+ + 3alpha,7alpha-Dihydroxy-5beta-cholestanate in the cytosol. 3alpha,7alpha-Dihydroxy-5beta-cholestan-26-al:NAD+ oxidoreductase (EC 1.2.1.3), no gene assigned.
- ATP + Adenylylselenate <-> ADP + H+ + 3'-Phosphoadenylylselenate in the cytosol. ATP:adenylylsulfate 3'-phosphotransferase (EC 2.7.1.25), no gene assigned.
- H2O + Se-Adenosylselenohomocysteine <-> Adenosine + Selenohomocysteine in the cytosol. Se-Adenosylselenohomocysteine hydrolase (EC 3.3.1.1), no gene assigned.
- ATP + NH3 + Undecaprenyl-diphospho-N-acetylmuramoyl--N-acetylglucosamine-L-ala-D-glu-meso-2-6-diaminopimeloyl-D-ala-D-ala -> ADP + Phosphate + H+ + Undecaprenyl-diphospho-N-acetylmuramoyl-(N-acetylglucosamine)-L-alanyl-D-glutaminyl-meso-2,6-diaminopimeloyl-D-alanyl-D-alanine in the cytosol. Undecaprenyl-diphospho-N-acetylmuramoyl-(N-acetylglucosamine)- (EC 6.3.1.2), no gene assigned.
- trans-3-Chloro-2-propene-1-ol -> 2 H+ + 3-Chloroallyl aldehyde in the cytosol. rxn03548 (EC 1.1.1.1), no gene assigned.
- H2O + 3-Chloroallyl aldehyde -> 3 H+ + cis-3-Chloroacrylic acid in the cytosol. ADPglucose:sn-glycerol-3-phosphate 2-beta-D-glucosyltransferase (EC 1.2.1.3), no gene assigned.
- cis-3-Chloro-2-propene-1-ol -> 2 H+ + 3-Chloroallyl aldehyde in the cytosol. rxn03549 (EC 1.1.1.1), no gene assigned.
- Isopentenyldiphosphate + all-trans-Hexaprenyl diphosphate -> PPi + all-trans-Heptaprenyl diphosphate in the cytosol. trans-hexaprenyltranstransferase (EC 2.5.1.30), no gene assigned.
- NADP + (S)-3-Sulfolactate <-> NADPH + H+ + 3-Sulfopyruvate in the cytosol. (R)-2-Hydroxyacid:NADP+ oxidoreductase (EC 1.1.1.272), no gene assigned.
- S-Adenosyl-L-methionine + trans-Aconitate -> S-Adenosyl-homocysteine + (E)-3-(Methoxycarbonyl)pent-2-enedioate in the cytosol. S-adenosyl-L-methionine:(E)-prop-1-ene-1,2,3-tricarboxylate (EC 2.1.1.144), no gene assigned.
- NADPH + H+ + 2-Aminomalonate semialdehyde -> NADP + L-Serine in the cytosol. L-serine:NADP+ 3-oxidoreductase (EC 1.1.1.276), no gene assigned.
- L-Serine + CDP-diacylglycerol -> CMP + phosphatidylserine (Ecoli) in the cytosol. Phosphatidylserine syntase (Ecoli) (EC 2.7.8.8), no gene assigned.
- H+ + phosphatidylserine (Ecoli) -> CO2 + Phosphatidylethanolamine (Ecoli) in the cytosol. Phosphatidylserine decarboxylase (Ecoli) (EC 4.1.1.65), no gene assigned.
- NADPH + H+ + Dehydroferreirin <-> NADP + Ferreirin in the cytosol. ferreirin:NADP+ oxidoreductase (EC 1.3.1.45), no gene assigned.
- Isopentenyldiphosphate + all trans Decaprenyl diphosphate -> PPi + Bactoprenyl diphosphate in the cytosol. di-trans,poly-cis-decaprenyl-diphosphate:isopentenyl-diphosphate (EC 2.5.1.31), no gene assigned.
- Undecaprenyl-diphospho-N-acetylmuramoyl--N-acetylglucosamine-L-ala-D-glu-meso-2-6-diaminopimeloyl-D-ala-D-ala + two linked disacharide pentapeptide murein units (uncrosslinked, middle of chain) <-> Bactoprenyl diphosphate + three linked disacharide pentapeptide murein units (uncrosslinked, middle of chain) in the cytosol. murein polymerizing transglycosylase 2 (three linked units), no gene assigned.
- three linked disacharide pentapeptide murein units (uncrosslinked, middle of chain) <-> 2 D-Alanine + three disacharide linked murein units (pentapeptide crosslinked tetrapeptide (A2pm->D-ala) tetrapeptide corsslinked tetrapeptide (A2pm->D-ala)) (middle of chain) in the cytosol. murein crosslinking transpeptidase 1A:(A2pm->D-ala) (periplasm), no gene assigned.
- H2O + two disacharide linked murein units, pentapeptide crosslinked tetrapeptide (A2pm->D-ala) (middle of chain) <-> D-Alanine + two disacharide linked murein units, tetrapeptide corsslinked tetrapeptide (A2pm->D-ala) (middle of chain) in the cytosol. murein D,D-carboxypeptidase (murein5px4p) (periplasm) (EC 3.4.16.4), no gene assigned.
- H2O + three disacharide linked murein units (pentapeptide crosslinked tetrapeptide (A2pm->D-ala) tetrapeptide corsslinked tetrapeptide (A2pm->D-ala)) (middle of chain) <-> D-Alanine + three disacharide linked murein units (tetrapeptide crosslinked tetrapeptide (A2pm->D-ala) & tetrapeptide corsslinked tetrapeptide (A2pm->D-ala)) (middle of chain) in the cytosol. murein D,D-carboxypeptidase (murein5px4px4p) (periplasm) (EC 3.4.16.4), no gene assigned.
- H2O + two linked disacharide pentapeptide murein units (uncrosslinked, middle of chain) <-> D-Alanine + two linked disacharide pentapeptide and tetrapeptide murein units (uncrosslinked, middle of chain) in the cytosol. murein D,D-carboxypeptidase (murein5p5p) (periplasm) (EC 3.4.16.4), no gene assigned.
- H2O + two linked disacharide pentapeptide and tetrapeptide murein units (uncrosslinked, middle of chain) <-> D-Alanine + two linked disacharide tetrapeptide murein units (uncrosslinked, middle of chain) in the cytosol. murein D,D-carboxypeptidase (murein5p4p) (periplasm) (EC 3.4.16.4), no gene assigned.
- H2O + two linked disacharide pentapeptide and tripeptide murein units (uncrosslinked, middle of chain) <-> D-Alanine + two linked disacharide tetrapeptide and tripeptide murein units (uncrosslinked, middle of chain) in the cytosol. murein D,D-carboxypeptidase (murein5p3p) (periplasm) (EC 3.4.16.4), no gene assigned.
- H2O + two linked disacharide tetrapeptide murein units (uncrosslinked, middle of chain) <-> D-Alanine + two linked disacharide tetrapeptide and tripeptide murein units (uncrosslinked, middle of chain) in the cytosol. murein L,D-carboxypeptidase (murein4p4p) (periplasm) (EC 3.4.17.13), no gene assigned.
- H2O + two linked disacharide tetrapeptide and tripeptide murein units (uncrosslinked, middle of chain) <-> D-Alanine + two linked disacharide tripeptide murein units (uncrosslinked, middle of chain) in the cytosol. murein L,D-carboxypeptidase (murein4p3p) (periplasm) (EC 3.4.17.13), no gene assigned.
- H2O + two disacharide linked murein units, pentapeptide crosslinked tetrapeptide (A2pm->D-ala) (middle of chain) <-> two linked disacharide pentapeptide and tetrapeptide murein units (uncrosslinked, middle of chain) in the cytosol. murein D,D-endopeptidase (murein5px4p) (periplasm), no gene assigned.
- H2O + 5'-Ribonucleotide -> Phosphate + H+ + Ribonucleoside in the cytosol. 5'-ribonucleotide phosphohydrolase (EC 3.1.3.5), no gene assigned.
- ATP + CoA + H+ + fa1 -> PPi + AMP + fa1coa in the cytosol. FACOAL140(ISO) (EC 6.2.1.3), no gene assigned.
- ATP + CoA + H+ + fa4 -> PPi + AMP + fa4coa in the cytosol. FACOAL150(anteiso) (EC 6.2.1.3), no gene assigned.
- ATP + CoA + H+ + fa3 -> PPi + AMP + fa3coa in the cytosol. FACOAL150(ISO) (EC 6.2.1.3), no gene assigned.
- ATP + CoA + H+ + fa6 -> PPi + AMP + fa6coa in the cytosol. FACOAL160(ISO) (EC 6.2.1.3), no gene assigned.
- ATP + CoA + H+ + fa12 -> PPi + AMP + fa12coa in the cytosol. FACOAL170(anteiso) (EC 6.2.1.3), no gene assigned.
- ATP + CoA + H+ + fa11 -> PPi + AMP + fa11coa in the cytosol. FACOAL170(ISO) (EC 6.2.1.3), no gene assigned.
- H2O2 + 2 Cl- + 2 RH <-> 2 H2O + 2 RCl in the cytosol. Chloride:hydrogen-peroxide oxidoreductase (EC 1.11.1.10), no gene assigned.
- NADH + NH3 + 2-Oxo acid -> H2O + NAD + alpha-Amino acid in the cytosol. rxn05778 (EC 1.4.1.1, 1.4.1.2, 1.4.1.3, 1.4.1.4, 1.4.1.5, 1.4.1.7, 1.4.1.8, 1.4.1.9, 1.4.1.10, 1.4.1.12, 1.4.1.15, 1.4.1.19, 1.4.1.20), no gene assigned.
- NADPH + NH3 + 2-Oxo acid -> H2O + NADP + alpha-Amino acid in the cytosol. rxn05779 (EC 1.4.1.1, 1.4.1.2, 1.4.1.3, 1.4.1.4, 1.4.1.5, 1.4.1.7, 1.4.1.8, 1.4.1.9, 1.4.1.10, 1.4.1.12, 1.4.1.15, 1.4.1.19, 1.4.1.20), no gene assigned.
- H2O + NAD + RCHO -> NADH + Carboxylic acid + 2 H+ in the cytosol. Aldehyde:NAD+ oxidoreductase (EC 1.2.1.3), no gene assigned.
- H2O + 3-Acylpyruvate -> Pyruvate + Carboxylic acid + H+ in the cytosol. 3-Acylpyruvate acylhydrolase (EC 3.7.1.5), no gene assigned.
- NADH + H+ + Ketone -> NAD + Secondary alcohol in the cytosol. Secondary_alcohol:NAD+ oxidoreductase (EC 1.1.1.1), no gene assigned.
- H2O + Phosphate monoester -> Phosphate + Alcohol + H+ in the cytosol. Orthophosphoric-monoester phosphohydrolase (alkaline optimum) (EC 3.1.3.1, 3.1.3.2), no gene assigned.
- 2 S-Adenosyl-L-methionine + S + Dethiobiotin -> 2 L-Methionine + BIOT + 2 5'-Deoxyadenosine in the cytosol. Dethiobiotin:sulfur sulfurtransferase (EC 2.8.1.6), no gene assigned.
- S-Adenosyl-L-methionine + Dihydroflavodoxin + [Formate C-acetyltransferase]-glycine <-> L-Methionine + 5'-Deoxyadenosine + Flavodoxin semiquinone + [Formate C-acetyltransferase]-glycin-2-yl radical in the cytosol. Formate acetyltransferase-glycine (EC 1.97.1.4), no gene assigned.
- H2O + L-Methionine + trdox <-> trdrd + L-Methionine (S)-S-oxide in the cytosol. L-methionine:thioredoxin-disulfide S-oxidoreductase (EC 1.8.4.11, 1.8.4.13), no gene assigned.
- H2S2O3 + O-Acetyl-L-serine + trdrd -> Acetate + Sulfite + L-Cysteine + trdox in the cytosol. cysteine synthase (Thiosulfate) (EC 4.2.99.8, 2.5.1.47, 2.5.1.49), no gene assigned.
- Succinate + Cystathionine <-> L-Cysteine + O-Succinyl-L-homoserine in the cytosol. O-Succinyl-L-homoserine succinate-lyase (adding cysteine) (EC 2.5.1.48, 4.2.99.9), no gene assigned.
- H2O + trdox + Peptide-L-methionine <-> trdrd + Peptide-L-methionine (S)-S-oxide in the cytosol. peptide-L-methionine:thioredoxin-disulfide S-oxidoreductase (EC 1.8.4.11), no gene assigned.
- trdrd + Ribonucleoside diphosphate -> H2O + 2'-Deoxyribonucleoside diphosphate + trdox in the cytosol. 2'-Deoxyribonucleoside diphosphate:oxidized-thioredoxin (EC 1.17.4.1), no gene assigned.
- H2O + trdox + Peptide-L-methionine <-> trdrd + Peptide-L-methionine (R)-S-oxide in the cytosol. peptide-methionine:thioredoxin-disulfide S-oxidoreductase (EC 1.8.4.12), no gene assigned.
- Ribonucleoside triphosphate + trdrd -> H2O + 2'-Deoxyribonucleoside triphosphate + trdox in the cytosol. 2'-Deoxyribonucleoside triphosphate:oxydized-thioredoxin (EC 1.17.4.2), no gene assigned.
- 2 NADH + H+ + L-Histidine -> H2O + 2 NAD + L-Histidinal in the cytosol. L-Histidinal:NAD+ oxidoreductase (EC 1.1.1.23), no gene assigned.
- (2R,3S)-2,3-Dimethylmalate -> Pyruvate + Propionate in the cytosol. 2,3-Dimethylmalate pyruvate-lyase (EC 4.1.3.32), no gene assigned.
- NADH + H+ + trans-2,3-Dehydroacyl-[acyl-carrier protein] -> NAD + Acyl-[acyl-carrier protein] in the cytosol. acyl-[acyl-carrier-protein]:NAD+ oxidoreductase (EC 1.3.1.9), no gene assigned.
- NADH + H+ + Q -> NAD + QH2 in the cytosol. NADH:ubiquinone oxidoreductase (EC 1.6.5.3), no gene assigned.
- H2O + 1-Haloalkane <-> H+ + 1-Alcohol + Halide in the cytosol. 1-Haloalkane halidohydrolase (EC 3.8.1.5), no gene assigned.
- S-Adenosyl-L-methionine + DNA adenine -> S-Adenosyl-homocysteine + H+ + DNA 6-methylaminopurine in the cytosol. rxn06285 (EC 2.1.1.72), no gene assigned.
- tRNA uridine -> tRNA pseudouridine in the cytosol. tRNA-uridine uracilmutase (EC 5.4.99.12), no gene assigned.
- H2O + alpha-L-Fucoside -> Alcohol + L-Fucose in the cytosol. alpha-L-fucoside fucohydrolase (EC 3.2.1.51), no gene assigned.
- S-Adenosyl-L-methionine + Phospholipid olefinic fatty acid -> S-Adenosyl-homocysteine + H+ + Phospholipid cyclopropane fatty acid in the cytosol. S-Adenosyl-L-methionine:unsaturated-phospholipid methyltransferase (EC 2.1.1.79), no gene assigned.
- H2O + ADP-D-ribosyl-[dinitrogen reductase] <-> ADP-D-ribose + [Dinitrogen reductase] in the cytosol. ADP-D-ribosyl-[dinitrogen reductase] ADPribosylhydrolase (EC 3.2.2.24), no gene assigned.
- 5-10-Methylenetetrahydrofolate + FADH2 + tRNA UpsiC -> FAD + Tetrahydrofolate + tRNA TpsiC in the cytosol. 5,10-Methylenetetrahydrofolate:tRNA-UpsiC (EC 2.1.1.74), no gene assigned.
- Base Q + tRNA guanine -> H+ + Guanine + tRNA queuine in the cytosol. tRNA-guanine:queuine tRNA-ribosyltransferase (EC 2.4.2.29), no gene assigned.
- H2O + Monoamide of a dicarboxylic acid -> NH3 + Dicarboxylate in the cytosol. Monoamide of a dicarboxylic acid amidohydrolase (EC 3.5.1.3), no gene assigned.
- H2O + Monocarboxylic acid amide -> NH3 + Carboxylic acid in the cytosol. Monocarboxylic acid amide amidohydrolase (EC 3.5.1.4), no gene assigned.
- NAD + Protein dithiol -> NADH + H+ + Protein disulfide in the cytosol. NADH:protein-disulfide oxidoreductase (EC 1.8.1.8), no gene assigned.
- NADP + Protein dithiol <-> NADPH + H+ + Protein disulfide in the cytosol. NADPH:protein-disulfide oxidoreductase (EC 1.8.1.8), no gene assigned.
- UDP-glucose + (Glycerophosphate)n <-> UDP + alpha-D-Glucosylpoly(glycerol phosphate) in the cytosol. UDPglucose:poly(glycerol-phosphate) alpha-D-glucosyltransferase (EC 2.4.1.52), no gene assigned.
- H2O + S-(2-Hydroxyacyl)glutathione -> GSH + 2-Hydroxy carboxylate in the cytosol. S-(2-Hydroxyacyl)glutathione hydrolase (EC 3.1.2.6), no gene assigned.
- 2 GSH + 2 H+ + Arsenate <-> H2O + Oxidized glutathione + Arsenite in the cytosol. arsenate reductase (EC 1.20.4.1), no gene assigned.
- H+ + Amino acid + (5-L-Glutamyl)-peptide <-> Peptide + 5-L-Glutamyl amino acid in the cytosol. (5-Glutamyl)-peptide:amino-acid 5-glutamyltransferase (EC 2.3.2.2), no gene assigned.